1-Acyl-sn-glycero-3-phosphoethanolamine (N-C18:0) metabolism (SMP0695039)

Organism: Burkholderia cepacia GG4
Category: Metabolite Pathway / Metabolic
Propagated by homology from SMP0653491

Description
The metabolism of 1-Acyl-sn-glycero-3-phosphoethanolamine compounds represents a tightly coordinated sequence of biosynthetic and degradative processes that connect lipid metabolism with central carbon pathways such as glycolysis. The pathway typically begins with the formation of glycerol 3-phosphate, generated through the NADPH-dependent reduction of dihydroxyacetone phosphate (DHAP) by glycerol-3-phosphate dehydrogenase, linking the lipid pathway to glycolytic intermediates. This glycerol 3-phosphate then serves as a foundational scaffold for phospholipid biosynthesis. In the first acylation step, glycerol-3-phosphate acyltransferase transfers an acyl group from a corresponding acyl-CoA (such as lauroyl-, myristoyl-, or palmitoyl-CoA) to the sn-1 position, producing a lysophosphatidic acid (LysoPA) species. A second acyl chain, typically unsaturated, is added at the sn-2 position by 1-acylglycerol-3-phosphate O-acyltransferase, forming a fully acylated phosphatidic acid (PA). This PA is then activated by CDP-diglyceride synthetase using cytidine triphosphate (CTP) to yield CDP-diacylglycerol (CDP-DG), a key intermediate in the biosynthesis of phospholipids. Through the action of phosphatidylserine synthase, L-serine is incorporated to form phosphatidylserine (PS), which is subsequently decarboxylated by phosphatidylserine decarboxylase to produce phosphatidylethanolamine (PE). This PE can then undergo N-acylation of its ethanolamine headgroup, catalyzed by phospholipase A1, which transfers an additional acyl group (often saturated) from an acyl-CoA to form 1-Acyl-sn-glycero-3-phosphoethanolamine (N-acyl-PE). At this point, the N-acyl-PE molecule may function as a membrane-associated signaling or structural lipid. However, it can also be routed back into central metabolism. Glycerophosphoryl diester phosphodiesterase hydrolyzes the compound to yield 1-acyl-sn-glycerol 3-phosphate, ethanolamine, and a proton. The liberated ethanolamine is further catabolized by ethanolamine ammonia-lyase, which converts it into acetaldehyde and ammonia. Acetaldehyde is then oxidized by acetaldehyde dehydrogenase in the presence of NAD⁺ and Coenzyme A to form acetyl-CoA, a core metabolic intermediate that feeds directly into the TCA cycle or glycolysis via the acetyl-CoA.